One subsystem of Path2Models BMID000000140534, a genome-scale metabolic model of Bacillus selenitireducens (strain ATCC 700615 / DSM 15326 / MLS10): 4 reactions and 8 genes.
The model assigns no subsystems; reactions are grouped by the KEGG pathway of their KEGG reaction, so a group may be only a fragment of its pathway. Arrows are two-way because the pipeline did not curate directions.

1. Glutathione: 15-HPETE oxidoreductase, EC 1.11.1.9
   15(S)-HPETE(1-) + 2 glutathione <=> glutathione disulfide(2-) + H2O + 15(S)-HETE(1-)  (intracellular)
   Genes: Bsel_0282

2. Glutathione: 5-HPETE oxidoreductase, EC 1.11.1.9
   2 glutathione + 5(S)-HPTE <=> glutathione disulfide(2-) + H2O + 5-hydroxy-6E,8Z,11Z,14Z-icosatetraenoate  (intracellular)
   Genes: Bsel_0282

3. (5-Glutamyl)-peptide:amino-acid 5-glutamyltransferase, EC 2.3.2.2
   H(+) + an L-amino acid + leukotriene C4 <=> 5-L-glutamyl amino acid + leukotriene D4  (intracellular)
   Genes: Bsel_0707 or Bsel_0857 or Bsel_2735 or MetaCyc_GHLG_749_MONOMER or MetaCyc_GHLG_899_MONOMER or MetaCyc_GHLG_2824_MONOMER

4. R05055, EC 2.3.2.-, 2.3.2.2, 3.4.13.19, 3.4.14.6
   H2O + leukotriene D4 <=> leukotriene E4(1-) + glycine  (intracellular)
   Genes: MetaCyc_GHLG_2116_MONOMER

Genes: Bsel_0282, Bsel_0707, Bsel_0857, Bsel_2735, MetaCyc_GHLG_749_MONOMER, MetaCyc_GHLG_899_MONOMER, MetaCyc_GHLG_2824_MONOMER, MetaCyc_GHLG_2116_MONOMER

Subsystem: Arachidonic acid metabolism